A KEGG organism pathway
Organism: Ramlibacter tataouinensis (Prokaryotes > Bacteria > Betaproteobacteria > Ramlibacter) (part 1 of 2)
Projected from a reference pathway through KEGG orthologs, so not all of it need apply to this organism.

Reaction sequence 1:
1) D-Fructose 6-phosphate + D-Glyceraldehyde 3-phosphate <=> D-Erythrose 4-phosphate + D-Xylulose 5-phosphate (R01067, EC 2.2.1.1). Catalysed by transketolase: Rta_31430, tkt (Rta_31440), Rta_37770.
2) D-Erythrose 4-phosphate + D-Fructose 6-phosphate <=> Sedoheptulose 7-phosphate + D-Glyceraldehyde 3-phosphate. Sedoheptulose 7-phosphate + D-Glyceraldehyde 3-phosphate <=> D-Erythrose 4-phosphate + D-Fructose 6-phosphate (R08575, EC 2.2.1.2). Catalysed by transaldolase: tal (Rta_35170).
3) Sedoheptulose 7-phosphate + D-Glyceraldehyde 3-phosphate <=> D-Ribose 5-phosphate + D-Xylulose 5-phosphate (R01641, EC 2.2.1.1). Catalysed by transketolase: Rta_31430, tkt, Rta_37770.
4) D-Xylulose 5-phosphate <=> D-Ribulose 5-phosphate. D-Ribulose 5-phosphate <=> D-Xylulose 5-phosphate (R01529, EC 5.1.3.1). Catalysed by ribulose-phosphate 3-epimerase: rpe (Rta_35910).
5) D-Ribulose 5-phosphate <=> D-Ribose 5-phosphate. D-Ribose 5-phosphate <=> D-Ribulose 5-phosphate (R01056, EC 5.3.1.6). Catalysed by ribose 5-phosphate isomerase A: rpiA (Rta_18610).

Reaction sequence 2:
1) 3,4-Dihydroxyphenylacetate <=> 2-Hydroxy-5-carboxymethylmuconate semialdehyde. 3,4-Dihydroxyphenylacetate + Oxygen <=> 2-Hydroxy-5-carboxymethylmuconate semialdehyde (R03303, EC 1.13.11.15). Catalysed by 3,4-dihydroxyphenylacetate 2,3-dioxygenase: hpcB (Rta_01790).
2) 2-Hydroxy-5-carboxymethylmuconate semialdehyde <=> 5-Carboxymethyl-2-hydroxymuconate. 2-Hydroxy-5-carboxymethylmuconate semialdehyde + NAD+ + H2O <=> 5-Carboxymethyl-2-hydroxymuconate + NADH + H+ (R04418, EC 1.1.1.312, 1.2.1.60). Catalysed by 5-carboxymethyl-2-hydroxymuconic-semialdehyde dehydrogenase: hpcC (Rta_01800); 2-hydroxy-4-carboxymuconate semialdehyde hemiacetal dehydrogenase: Rta_24750.
3) 5-Carboxymethyl-2-hydroxymuconate <=> 5-Carboxy-2-oxohept-3-enedioate (R04379, EC 5.3.3.10). Catalysed by 5-carboxymethyl-2-hydroxymuconate isomerase: Rta_01780.
4) 5-Carboxy-2-oxohept-3-enedioate <=> 2-Hydroxyhepta-2,4-dienedioate. 5-Carboxy-2-oxohept-3-enedioate <=> 2-Hydroxyhepta-2,4-dienedioate + CO2 (R04380, EC 4.1.1.68). Catalysed by 5-oxopent-3-ene-1,2,5-tricarboxylate decarboxylase / 2-hydroxyhepta-2,4-diene-1,7-dioate isomerase: Rta_01810, Rta_01820.
5) 2-Hydroxyhepta-2,4-dienedioate <=> 2-Oxohept-3-enedioate. 2-Oxohept-3-enedioate <=> 2-Hydroxyhepta-2,4-dienedioate (R04134, EC 5.3.3.-). Catalysed by 5-oxopent-3-ene-1,2,5-tricarboxylate decarboxylase / 2-hydroxyhepta-2,4-diene-1,7-dioate isomerase: Rta_01810, Rta_01820.

Reaction sequence 3:
1) Nitrate <=> Nitrite. Nitrite + Acceptor + H2O <=> Nitrate + Reduced acceptor (R00798, EC 1.7.99.-). Catalysed by assimilatory nitrate reductase catalytic subunit: Rta_26630.
2) Nitrite <=> Ammonia. Ammonia + 3 NAD+ + 2 H2O <=> Nitrite + 3 NADH + 3 H+ (R00787, EC 1.7.1.4). Catalysed by nitrite reductase [NAD(P)H] small subunit: Rta_26620; nitrite reductase [NAD(P)H] large subunit: Rta_26600. Alternatively: Ammonia + 3 NADP+ + 2 H2O <=> Nitrite + 3 NADPH + 3 H+ (R00789, EC 1.7.1.4). Catalysed by nitrite reductase [NAD(P)H] small subunit: Rta_26620; nitrite reductase [NAD(P)H] large subunit: Rta_26600.

Reaction sequence 4:
1) Terephthalate <=> (3S,4R)-3,4-Dihydroxycyclohexa-1,5-diene-1,4-dicarboxylate. Terephthalate + Oxygen + NADH + H+ <=> (3S,4R)-3,4-Dihydroxycyclohexa-1,5-diene-1,4-dicarboxylate + NAD+ (R05148, EC 1.14.12.15). Catalysed by terephthalate 1,2-dioxygenase oxygenase component alpha subunit: Rta_16750; terephthalate 1,2-dioxygenase oxygenase component beta subunit: Rta_16740; terephthalate 1,2-dioxygenase reductase component: Rta_16720.
2) (3S,4R)-3,4-Dihydroxycyclohexa-1,5-diene-1,4-dicarboxylate <=> 3,4-Dihydroxybenzoate. (3S,4R)-3,4-Dihydroxycyclohexa-1,5-diene-1,4-dicarboxylate + NAD+ <=> 3,4-Dihydroxybenzoate + CO2 + NADH + H+ (R01633, EC 1.3.1.53). Catalysed by 1,2-dihydroxy-3,5-cyclohexadiene-1,4-dicarboxylate dehydrogenase: Rta_16730.

Reaction sequence 5:
1) Phosphoenolpyruvate + CO2 <=> Oxaloacetate. Orthophosphate + Oxaloacetate <=> H2O + Phosphoenolpyruvate + CO2 (R00345, EC 4.1.1.31). Catalysed by phosphoenolpyruvate carboxylase: ppc (Rta_28690).
2) Oxaloacetate <=> (S)-Malate. (S)-Malate + NAD+ <=> Oxaloacetate + NADH + H+ (R00342, EC 1.1.1.37). Catalysed by malate dehydrogenase: Rta_28060.

Reaction sequence 6 (genes listed for only part of it):
1) CO2 + D-Ribulose 1,5-bisphosphate <=> 3-Phospho-D-glycerate. Reaction R00024. No gene is listed for this step.
2) 3-Phospho-D-glycerate <=> 3-Phospho-D-glyceroyl phosphate. ATP + 3-Phospho-D-glycerate <=> ADP + 3-Phospho-D-glyceroyl phosphate (R01512, EC 2.7.2.3). Catalysed by phosphoglycerate kinase: pgk (Rta_36850).
3) 3-Phospho-D-glyceroyl phosphate <=> D-Glyceraldehyde 3-phosphate. D-Glyceraldehyde 3-phosphate + Orthophosphate + NAD+ <=> 3-Phospho-D-glyceroyl phosphate + NADH + H+ (R01061, EC 1.2.1.12). Catalysed by glyceraldehyde 3-phosphate dehydrogenase (phosphorylating): gapA (Rta_37760).
4) D-Glyceraldehyde 3-phosphate <=> Glycerone phosphate (R01015, EC 5.3.1.1). Catalysed by triosephosphate isomerase (TIM): Rta_26450.
5) D-Glyceraldehyde 3-phosphate + Glycerone phosphate <=> D-Fructose 1,6-bisphosphate. D-Fructose 1,6-bisphosphate <=> Glycerone phosphate + D-Glyceraldehyde 3-phosphate (R01068, EC 4.1.2.13). Catalysed by fructose-bisphosphate aldolase, class II: fba (Rta_36820).
6) D-Fructose 1,6-bisphosphate <=> D-Fructose 6-phosphate. D-Fructose 1,6-bisphosphate + H2O <=> D-Fructose 6-phosphate + Orthophosphate (R00762, EC 3.1.3.11). Catalysed by fructose-1,6-bisphosphatase I: Rta_10380.
7) D-Fructose 6-phosphate + D-Glyceraldehyde 3-phosphate <=> D-Erythrose 4-phosphate + D-Xylulose 5-phosphate. Reaction R01067 (Rta_31430, tkt, Rta_37770), as in step 1 of reaction sequence 1.
8) D-Erythrose 4-phosphate + Glycerone phosphate <=> Sedoheptulose 1,7-bisphosphate. Sedoheptulose 1,7-bisphosphate <=> Glycerone phosphate + D-Erythrose 4-phosphate (R01829, EC 4.1.2.13). Catalysed by fructose-bisphosphate aldolase, class II: fba.
9) From the product of step 7: D-Erythrose 4-phosphate + D-Fructose 6-phosphate <=> Sedoheptulose 7-phosphate + D-Glyceraldehyde 3-phosphate. Reaction R08575 (tal), as in step 2 of reaction sequence 1.
10) From the product of step 8: Sedoheptulose 1,7-bisphosphate <=> Sedoheptulose 7-phosphate. Reaction R01845. No gene is listed for this step.
11) Sedoheptulose 7-phosphate + D-Glyceraldehyde 3-phosphate <=> D-Ribose 5-phosphate + D-Xylulose 5-phosphate. Reaction R01641 (Rta_31430, tkt, Rta_37770), as in step 3 of reaction sequence 1.
12) D-Ribose 5-phosphate <=> D-Ribulose 5-phosphate. Reaction R01056 (rpiA), as in step 5 of reaction sequence 1.
13) From the product of step 11: D-Xylulose 5-phosphate <=> D-Ribulose 5-phosphate. Reaction R01529 (rpe), as in step 4 of reaction sequence 1.
14) D-Ribulose 5-phosphate <=> D-Ribulose 1,5-bisphosphate. Reaction R01523. No gene is listed for this step.

Reaction sequence 7 (genes listed for only part of it):
1) Acetyl-CoA <=> Pyruvate. Reaction R01196. No gene is listed for this step.
2) Pyruvate <=> Phosphoenolpyruvate. ATP + Pyruvate + H2O <=> AMP + Phosphoenolpyruvate + Orthophosphate (R00199, EC 2.7.9.2). Catalysed by pyruvate, water dikinase: ppsA (Rta_24170).
3) Phosphoenolpyruvate <=> Oxaloacetate. Reaction R00345 (ppc), as in step 1 of reaction sequence 5.
4) Oxaloacetate <=> (S)-Malate. Reaction R00342 (Rta_28060), as in step 2 of reaction sequence 5.
5) (S)-Malate <=> Fumarate. (S)-Malate <=> Fumarate + H2O (R01082, EC 4.2.1.2). Catalysed by fumarate hydratase, class I: fumA (Rta_15830); fumarate hydratase, class II: fumC (Rta_15850).
6) Fumarate <=> Succinate. Quinone + Succinate <=> Hydroquinone + Fumarate (R02164, EC 1.3.5.1). Catalysed by succinate dehydrogenase flavoprotein subunit: sdhA (Rta_28100); succinate dehydrogenase iron-sulfur subunit: sdhB (Rta_25290), sdhB (Rta_28110); succinate dehydrogenase cytochrome b subunit: Rta_28080; succinate dehydrogenase membrane anchor subunit: Rta_28090.
7) Succinate <=> Succinyl-CoA. ATP + Succinate + CoA <=> ADP + Orthophosphate + Succinyl-CoA (R00405, EC 6.2.1.5). Catalysed by succinyl-CoA synthetase alpha subunit: sucD (Rta_37410); succinyl-CoA synthetase beta subunit: sucC (Rta_37420).
8) Succinyl-CoA <=> Succinate semialdehyde. Reaction R09280. No gene is listed for this step.
9) Succinate semialdehyde <=> 4-Hydroxybutanoic acid. Reaction R09281. No gene is listed for this step.
10) 4-Hydroxybutanoic acid <=> 4-Hydroxybutyryl-CoA. Reaction R09279. No gene is listed for this step.
11) 4-Hydroxybutyryl-CoA <=> Crotonoyl-CoA. 4-Hydroxybutyryl-CoA <=> Crotonoyl-CoA + H2O (R10782, EC 4.2.1.120). Catalysed by 4-hydroxybutyryl-CoA dehydratase / vinylacetyl-CoA-Delta-isomerase: Rta_18760.
12) Crotonoyl-CoA <=> (S)-3-Hydroxybutanoyl-CoA. (S)-3-Hydroxybutanoyl-CoA <=> Crotonoyl-CoA + H2O (R03026, EC 4.2.1.17). Catalysed by enoyl-CoA hydratase: Rta_34370.
13) (S)-3-Hydroxybutanoyl-CoA <=> Acetoacetyl-CoA. (S)-3-Hydroxybutanoyl-CoA + NAD+ <=> Acetoacetyl-CoA + NADH + H+ (R01975, EC 1.1.1.35). Catalysed by 3-hydroxyacyl-CoA dehydrogenase: Rta_09140, Rta_20050.
14) Acetoacetyl-CoA <=> Acetyl-CoA. 2 Acetyl-CoA <=> CoA + Acetoacetyl-CoA (R00238, EC 2.3.1.16, 2.3.1.9). Catalysed by acetyl-CoA C-acetyltransferase: Rta_05680, Rta_18100, Rta_20040; acetyl-CoA acyltransferase: Rta_20040, fadA (Rta_09150).

Reaction sequence 8 (genes listed for only part of it):
1) beta-D-Glucose 6-phosphate <=> D-Glucono-1,5-lactone 6-phosphate. beta-D-Glucose 6-phosphate + NADP+ <=> D-Glucono-1,5-lactone 6-phosphate + NADPH + H+ (R02736, EC 1.1.1.363, 1.1.1.49). Catalysed by glucose-6-phosphate 1-dehydrogenase: zwf (Rta_35180). Alternatively: beta-D-Glucose 6-phosphate + NAD+ <=> D-Glucono-1,5-lactone 6-phosphate + NADH + H+ (R10907, EC 1.1.1.363). Catalysed by glucose-6-phosphate 1-dehydrogenase: zwf.
2) D-Glucono-1,5-lactone 6-phosphate <=> 6-Phospho-D-gluconate. Reaction R02035. No gene is listed for this step.
3) 6-Phospho-D-gluconate <=> D-Ribulose 5-phosphate. Reaction R01528 or R10221. No gene is listed for this step.
4) D-Ribulose 5-phosphate <=> D-Xylulose 5-phosphate. Reaction R01529 (rpe), as in step 4 of reaction sequence 1.
5) From the product of step 3: D-Ribulose 5-phosphate <=> D-Ribose 5-phosphate. Reaction R01056 (rpiA), as in step 5 of reaction sequence 1.
6) D-Ribose 5-phosphate + D-Xylulose 5-phosphate <=> Sedoheptulose 7-phosphate + D-Glyceraldehyde 3-phosphate. Reaction R01641 (Rta_31430, tkt, Rta_37770), as in step 3 of reaction sequence 1.
7) Sedoheptulose 7-phosphate + D-Glyceraldehyde 3-phosphate <=> D-Erythrose 4-phosphate + D-Fructose 6-phosphate. Reaction R08575 (tal), as in step 2 of reaction sequence 1.
8) D-Erythrose 4-phosphate + D-Xylulose 5-phosphate <=> D-Fructose 6-phosphate + D-Glyceraldehyde 3-phosphate. Reaction R01067 (Rta_31430, tkt, Rta_37770), as in step 1 of reaction sequence 1.
9) D-Fructose 6-phosphate <=> alpha-D-Glucose 6-phosphate. alpha-D-Glucose 6-phosphate <=> D-Fructose 6-phosphate (R13199, EC 5.3.1.9). Catalysed by glucose-6-phosphate isomerase: pgi (Rta_35160).
10) alpha-D-Glucose 6-phosphate <=> beta-D-Glucose 6-phosphate (R02739, EC 5.1.3.15, 5.3.1.9). Catalysed by glucose-6-phosphate 1-epimerase: Rta_08280; glucose-6-phosphate isomerase: pgi.

Reaction sequence 9 (genes listed for only part of it):
1) Acetyl-CoA <=> Pyruvate. Reaction R01196 or R10866. No gene is listed for this step.
2) Pyruvate <=> Phosphoenolpyruvate. Reaction R00199 (ppsA), as in step 2 of reaction sequence 7.
3) Phosphoenolpyruvate <=> Oxaloacetate. Reaction R00345 (ppc), as in step 1 of reaction sequence 5.
4) Oxaloacetate <=> (S)-Malate. Reaction R00342 (Rta_28060), as in step 2 of reaction sequence 5.
5) (S)-Malate <=> Fumarate. Reaction R01082 (fumA, fumC), as in step 5 of reaction sequence 7.
6) Fumarate <=> Succinate. Reaction R02164 (sdhA, sdhB, Rta_28080, Rta_28090), as in step 6 of reaction sequence 7.
7) Succinate <=> Succinyl-CoA. Reaction R00405 (sucD, sucC), as in step 7 of reaction sequence 7.
8) Succinyl-CoA <=> 2-Oxoglutarate. Reaction R01197. No gene is listed for this step.
9) 2-Oxoglutarate <=> Isocitrate. Isocitrate + NADP+ <=> 2-Oxoglutarate + CO2 + NADPH + H+ (R00267, EC 1.1.1.42). Catalysed by isocitrate dehydrogenase: icdA (Rta_21850).
10) Isocitrate <=> cis-Aconitate. Isocitrate <=> cis-Aconitate + H2O (R01900, EC 4.2.1.3). Catalysed by aconitate hydratase 2 / 2-methylisocitrate dehydratase: acnB (Rta_28030); aconitate hydratase A / 2-methylisocitrate dehydratase: acnA (Rta_27960).
11) cis-Aconitate <=> Citrate. Citrate <=> cis-Aconitate + H2O (R01325, EC 4.2.1.3). Catalysed by aconitate hydratase 2 / 2-methylisocitrate dehydratase: acnB; aconitate hydratase A / 2-methylisocitrate dehydratase: acnA.
12) Citrate <=> (3S)-Citryl-CoA. Reaction R01322. No gene is listed for this step.
13) (3S)-Citryl-CoA <=> Oxaloacetate + Acetyl-CoA. Reaction R00354. No gene is listed for this step.

Reaction sequence 10 (genes listed for only part of it):
1) Glycine <=> L-Serine. 5,10-Methylenetetrahydrofolate + Glycine + H2O <=> Tetrahydrofolate + L-Serine (R00945, EC 2.1.2.1). Catalysed by glycine hydroxymethyltransferase: glyA (Rta_15320).
2) L-Serine <=> Hydroxypyruvate. L-Serine + Glyoxylate <=> Hydroxypyruvate + Glycine (R00588, EC 2.6.1.45). Catalysed by alanine-glyoxylate transaminase / serine-glyoxylate transaminase / serine-pyruvate transaminase: Rta_16260.
3) Hydroxypyruvate <=> D-Glycerate. D-Glycerate + NAD+ <=> Hydroxypyruvate + NADH + H+ (R01388, EC 1.1.1.81). Catalysed by glyoxylate/hydroxypyruvate/2-ketogluconate reductase: tkrA (Rta_24600); glyoxylate/hydroxypyruvate reductase: Rta_06660.
4) D-Glycerate <=> 2-Phospho-D-glycerate. D-Glycerate + ATP <=> 2-Phospho-D-glycerate + ADP (R08572, EC 2.7.1.165). Catalysed by glycerate 2-kinase: ttuD (Rta_32530).
5) 2-Phospho-D-glycerate <=> Phosphoenolpyruvate. 2-Phospho-D-glycerate <=> Phosphoenolpyruvate + H2O (R00658, EC 4.2.1.11). Catalysed by enolase 1/2/3: eno (Rta_25820).
6) Phosphoenolpyruvate <=> Oxaloacetate. Reaction R00345 (ppc), as in step 1 of reaction sequence 5.
7) Oxaloacetate <=> (S)-Malate. Reaction R00342 (Rta_28060), as in step 2 of reaction sequence 5.
8) (S)-Malate <=> L-Malyl-CoA. Reaction R01256. No gene is listed for this step.
9) L-Malyl-CoA <=> Glyoxylate. Reaction R00473. No gene is listed for this step.
10) Glyoxylate <=> Glycine. Reaction R00588 (Rta_16260), as in step 2 of reaction sequence 10.

Reaction sequence 11 (genes listed for only part of it):
1) Phenylacetic acid <=> Phenylacetyl-CoA. ATP + Phenylacetic acid + CoA <=> AMP + Diphosphate + Phenylacetyl-CoA (R02539, EC 6.2.1.30). Catalysed by phenylacetate-CoA ligase: paaK (Rta_34340).
2) Phenylacetyl-CoA <=> 2-(1,2-Epoxy-1,2-dihydrophenyl)acetyl-CoA. Phenylacetyl-CoA + Oxygen + NADPH + H+ <=> 2-(1,2-Epoxy-1,2-dihydrophenyl)acetyl-CoA + H2O + NADP+ (R09838, EC 1.14.13.149). Catalysed by ring-1,2-phenylacetyl-CoA epoxidase subunit PaaA: paaA (Rta_06990); ring-1,2-phenylacetyl-CoA epoxidase subunit PaaB: paaB (Rta_06980); ring-1,2-phenylacetyl-CoA epoxidase subunit PaaC: paaC (Rta_06970); ring-1,2-phenylacetyl-CoA epoxidase subunit PaaD: paaD (Rta_06960); ring-1,2-phenylacetyl-CoA epoxidase subunit PaaE: Rta_06950.
3) 2-(1,2-Epoxy-1,2-dihydrophenyl)acetyl-CoA <=> 2-Oxepin-2(3H)-ylideneacetyl-CoA (R09837, EC 5.3.3.18). Catalysed by 2-(1,2-epoxy-1,2-dihydrophenyl)acetyl-CoA isomerase: Rta_34360.
4) 2-Oxepin-2(3H)-ylideneacetyl-CoA <=> 3-Oxo-5,6-dehydrosuberyl-CoA semialdehyde. Reaction R09836. No gene is listed for this step.
5) 3-Oxo-5,6-dehydrosuberyl-CoA semialdehyde <=> 3-Oxo-5,6-dehydrosuberyl-CoA. Reaction R09820. No gene is listed for this step.
6) 3-Oxo-5,6-dehydrosuberyl-CoA <=> 5-Carboxy-2-pentenoyl-CoA. 3-Oxo-5,6-dehydrosuberyl-CoA + CoA <=> 5-Carboxy-2-pentenoyl-CoA + Acetyl-CoA (R09839, EC 2.3.1.223). Catalysed by 2-(1,2-epoxy-1,2-dihydrophenyl)acetyl-CoA isomerase: Rta_34360.
7) 5-Carboxy-2-pentenoyl-CoA <=> (3S)-3-Hydroxyadipyl-CoA. 5-Carboxy-2-pentenoyl-CoA + H2O <=> (3S)-3-Hydroxyadipyl-CoA (R06942, EC 4.2.1.17). Catalysed by enoyl-CoA hydratase: Rta_34370.
8) (3S)-3-Hydroxyadipyl-CoA <=> 3-Oxoadipyl-CoA. (3S)-3-Hydroxyadipyl-CoA + NAD+ <=> 3-Oxoadipyl-CoA + NADH + H+ (R06941, EC 1.1.1.157). Catalysed by 3-hydroxybutyryl-CoA dehydrogenase: Rta_22040.
9) 3-Oxoadipyl-CoA <=> Succinyl-CoA. Succinyl-CoA + Acetyl-CoA <=> CoA + 3-Oxoadipyl-CoA (R00829, EC 2.3.1.16, 2.3.1.174). Catalysed by acetyl-CoA acyltransferase: Rta_20040, fadA; 3-oxoadipyl-CoA thiolase: Rta_33880.

Reaction sequence 12 (genes listed for only part of it):
1) Oxaloacetate + Propanoyl-CoA <=> 2-Methylcitrate. Reaction R00931. No gene is listed for this step.
2) 2-Methylcitrate <=> 2-Methyl-trans-aconitate. Reaction R11263. No gene is listed for this step.
3) 2-Methyl-trans-aconitate <=> (Z)-But-2-ene-1,2,3-tricarboxylate (R11264, EC 5.3.3.-). Catalysed by 2-methylaconitate isomerase: Rta_12490.
4) (Z)-But-2-ene-1,2,3-tricarboxylate <=> (2S,3R)-3-Hydroxybutane-1,2,3-tricarboxylate. (2S,3R)-3-Hydroxybutane-1,2,3-tricarboxylate <=> (Z)-But-2-ene-1,2,3-tricarboxylate + H2O (R04425, EC 4.2.1.99). Catalysed by aconitate hydratase 2 / 2-methylisocitrate dehydratase: acnB; aconitate hydratase A / 2-methylisocitrate dehydratase: acnA.
5) (2S,3R)-3-Hydroxybutane-1,2,3-tricarboxylate <=> Succinate. (2S,3R)-3-Hydroxybutane-1,2,3-tricarboxylate <=> Pyruvate + Succinate (R00409, EC 4.1.3.30). Catalysed by isocitrate/methylisocitrate lyase: aceA (Rta_23660).
6) Succinate <=> Fumarate. Reaction R02164 (sdhA, sdhB, Rta_28080, Rta_28090), as in step 6 of reaction sequence 7.
7) Fumarate <=> (S)-Malate. Reaction R01082 (fumA, fumC), as in step 5 of reaction sequence 7.
8) (S)-Malate <=> Oxaloacetate. Reaction R00342 (Rta_28060), as in step 2 of reaction sequence 5.

Reaction sequence 13 (genes listed for only part of it):
1) D-Gluconic acid <=> 2-Dehydro-3-deoxy-D-gluconate. Reaction R01538. No gene is listed for this step.
2) 2-Dehydro-3-deoxy-D-gluconate <=> 2-Dehydro-3-deoxy-6-phospho-D-gluconate. ATP + 2-Dehydro-3-deoxy-D-gluconate <=> ADP + 2-Dehydro-3-deoxy-6-phospho-D-gluconate (R01541, EC 2.7.1.45). Catalysed by 2-dehydro-3-deoxygluconokinase: Rta_11250.
3) 2-Dehydro-3-deoxy-6-phospho-D-gluconate <=> D-Glyceraldehyde 3-phosphate + Pyruvate (R05605, EC 4.1.2.14). Catalysed by 2-dehydro-3-deoxyphosphogluconate aldolase / (4S)-4-hydroxy-2-oxoglutarate aldolase: eda (Rta_11350).
4) D-Glyceraldehyde 3-phosphate <=> 3-Phospho-D-glyceroyl phosphate. Reaction R01061 (gapA), as in step 3 of reaction sequence 6.
5) 3-Phospho-D-glyceroyl phosphate <=> 3-Phospho-D-glycerate. Reaction R01512 (pgk), as in step 2 of reaction sequence 6.

Reaction sequence 14 (genes listed for only part of it):
1) S,S-Dimethyl-beta-propiothetin <=> 3-(Methylthio)propanoate. Reaction R10333. No gene is listed for this step.
2) 3-(Methylthio)propanoate <=> 3-(Methylthio)propanoyl-CoA. ATP + 3-(Methylthio)propanoate + CoA <=> AMP + Diphosphate + 3-(Methylthio)propanoyl-CoA (R10820, EC 6.2.1.44). Catalysed by 3-(methylthio)propionyl---CoA ligase: alkK (Rta_20120).
3) 3-(Methylthio)propanoyl-CoA <=> 3-(Methylthio)acryloyl-CoA. 3-(Methylthio)propanoyl-CoA + Acceptor <=> 3-(Methylthio)acryloyl-CoA + Reduced acceptor (R11130, EC 1.3.99.41). Catalysed by 3-(methylsulfanyl)propanoyl-CoA dehydrogenase: Rta_09110, Rta_25170.
4) 3-(Methylthio)acryloyl-CoA <=> Methanethiol + Acetaldehyde. 3-(Methylthio)acryloyl-CoA + 2 H2O <=> Acetaldehyde + Methanethiol + CoA + CO2 (R10936, EC 4.2.1.155). Catalysed by (methylthio)acryloyl-CoA hydratase: Rta_25000.

Further reactions:
  Acetyl-CoA <=> Malonyl-CoA. ATP + Acetyl-CoA + HCO3- <=> ADP + Orthophosphate + Malonyl-CoA (R00742, EC 6.4.1.2). Catalysed by acetyl-CoA carboxylase, biotin carboxylase subunit: accC (Rta_09990); acetyl-CoA carboxylase carboxyl transferase subunit alpha: accA (Rta_15420); acetyl-CoA carboxylase carboxyl transferase subunit beta: accD (Rta_28240); acetyl-CoA carboxylase biotin carboxyl carrier protein: accB (Rta_09980).
  3-Hydroxypropionyl-CoA <=> Propenoyl-CoA. 3-Hydroxypropionyl-CoA <=> Propenoyl-CoA + H2O (R03045, EC 4.2.1.17). Catalysed by enoyl-CoA hydratase: Rta_34370.
  Propenoyl-CoA <=> Propanoyl-CoA. Propanoyl-CoA + NADP+ <=> Propenoyl-CoA + NADPH + H+ (R00919, EC 1.3.1.-). Catalysed by acrylyl-CoA reductase (NADPH): Rta_23880.
  Propanoyl-CoA <=> (S)-Methylmalonyl-CoA. ATP + Propanoyl-CoA + HCO3- <=> ADP + Orthophosphate + (S)-Methylmalonyl-CoA (R01859, EC 6.4.1.3). Catalysed by propionyl-CoA carboxylase alpha subunit: accA (Rta_18270); propionyl-CoA carboxylase beta subunit: Rta_18250.
  (R)-Methylmalonyl-CoA <=> Succinyl-CoA (R00833, EC 5.4.99.2). Catalysed by methylmalonyl-CoA mutase: Rta_18230.
  3-Methylfumaryl-CoA <=> (3S)-Citramalyl-CoA. 3-Methylfumaryl-CoA + H2O <=> (3S)-Citramalyl-CoA (R09282, EC 4.2.1.153). Catalysed by 3-methylfumaryl-CoA hydratase: Rta_14200, Rta_16620.
  2-Hydroxymuconate <=> gamma-Oxalocrotonate (R03966, EC 5.3.2.6). Catalysed by 4-oxalocrotonate tautomerase: Rta_12870.
  2-Hydroxy-2,4-pentadienoate <=> 4-Hydroxy-2-oxopentanoate. 2-Hydroxy-2,4-pentadienoate + H2O <=> 4-Hydroxy-2-oxopentanoate (R02601, EC 4.2.1.80). Catalysed by 2-keto-4-pentenoate hydratase: Rta_11780.
  2-Hydroxy-5-methyl-cis,cis-muconate <=> 2-Oxo-5-methyl-cis-muconate (R05389, EC 5.3.2.6). Catalysed by 4-oxalocrotonate tautomerase: Rta_12870.
  Acetoacetyl-CoA <=> (R)-3-Hydroxybutanoyl-CoA. (R)-3-Hydroxybutanoyl-CoA + NADP+ <=> Acetoacetyl-CoA + NADPH + H+ (R01977, EC 1.1.1.36). Catalysed by acetoacetyl-CoA reductase: phbB (Rta_18110).
  Oxaloacetate + Acetyl-CoA <=> Citrate. Citrate + CoA <=> Acetyl-CoA + H2O + Oxaloacetate (R00351, EC 2.3.3.1). Catalysed by citrate synthase: gltA (Rta_28130).
  Isocitrate <=> Oxalosuccinate. Isocitrate + NADP+ <=> Oxalosuccinate + NADPH + H+ (R01899, EC 1.1.1.42). Catalysed by isocitrate dehydrogenase: icdA.
  Oxalosuccinate <=> 2-Oxoglutarate. Oxalosuccinate <=> 2-Oxoglutarate + CO2 (R00268, EC 1.1.1.42). Catalysed by isocitrate dehydrogenase: icdA.
  2-Oxoglutarate <=> L-Glutamate. L-Glutamate + NADP+ + H2O <=> 2-Oxoglutarate + Ammonia + NADPH + H+ (R00248, EC 1.4.1.13, 1.4.1.4). Catalysed by glutamate dehydrogenase (NADP+): gdhA (Rta_06080); glutamate synthase (NADPH) large chain: gltB (Rta_08100); glutamate synthase (NADPH) small chain: gtlD (Rta_08110).
  5-Oxopentanoate <=> Glutarate. 5-Oxopentanoate + NAD+ + H2O <=> Glutarate + NADH + H+ (R02401, EC 1.2.1.20). Catalysed by succinate-semialdehyde dehydrogenase / glutarate-semialdehyde dehydrogenase: gabD (Rta_11430).
  Glutarate <=> Glutaryl-CoA. Glutarate + Succinyl-CoA <=> Glutaryl-CoA + Succinate (R13035, EC 2.8.3.-). Catalysed by glutaryl-CoA transferase: Rta_03420.
  Glutaryl-CoA <=> Crotonoyl-CoA. Glutaryl-CoA + Electron-transferring flavoprotein <=> Crotonoyl-CoA + Reduced electron-transferring flavoprotein + CO2 (R02488, EC 1.3.8.6). Catalysed by glutaryl-CoA dehydrogenase: gcdH (Rta_04870), gcdH (Rta_18180).
  Delta1-Piperideine-2-carboxylate <=> L-Pipecolate. L-Pipecolate + NADP+ <=> Delta1-Piperideine-2-carboxylate + NADPH + H+ (R02203, EC 1.5.1.1). Catalysed by 1-piperideine-2-carboxylate/1-pyrroline-2-carboxylate reductase [NAD(P)H]: Rta_32100.
  trans-3-Hydroxycinnamate <=> trans-2,3-Dihydroxycinnamate. trans-3-Hydroxycinnamate + Oxygen + NADH + H+ <=> trans-2,3-Dihydroxycinnamate + H2O + NAD+ (R06787, EC 1.14.13.127). Catalysed by 3-(3-hydroxy-phenyl)propionate hydroxylase: Rta_01740, Rta_31330.
  Acetate <=> Acetyl-CoA. ATP + Acetate + CoA <=> AMP + Diphosphate + Acetyl-CoA (R00235, EC 6.2.1.1). Catalysed by acetyl-CoA synthetase: Rta_10430, acsA (Rta_15940).
  10-Formyltetrahydrofolate <=> 5,10-Methenyltetrahydrofolate. 5,10-Methenyltetrahydrofolate + H2O <=> 10-Formyltetrahydrofolate + H+ (R01655, EC 3.5.4.9). Catalysed by methylenetetrahydrofolate dehydrogenase (NADP+) / methenyltetrahydrofolate cyclohydrolase: folD (Rta_18640).
  5,10-Methenyltetrahydrofolate <=> 5,10-Methylenetetrahydrofolate. 5,10-Methylenetetrahydrofolate + NADP+ <=> 5,10-Methenyltetrahydrofolate + NADPH (R01220, EC 1.5.1.5). Catalysed by methylenetetrahydrofolate dehydrogenase (NADP+) / methenyltetrahydrofolate cyclohydrolase: folD.
  5,10-Methylenetetrahydrofolate <=> 5-Methyltetrahydrofolate. 5-Methyltetrahydrofolate + NAD+ <=> 5,10-Methylenetetrahydrofolate + NADH + H+ (R07168, EC 1.5.1.54). Catalysed by methylenetetrahydrofolate reductase (NADH): metF (Rta_06930).
  Maleic acid <=> Fumarate (R01087, EC 5.2.1.1). Catalysed by maleate isomerase: Rta_32550.
  (2R)-3-Sulfolactate <=> 3-Sulfopyruvate. (2R)-3-Sulfolactate + NAD+ <=> 3-Sulfopyruvate + NADH + H+ (R07136, EC 1.1.1.37). Catalysed by malate dehydrogenase: Rta_28060.
  D-Galactonate <=> 2-Dehydro-3-deoxy-D-galactonate. D-Galactonate <=> 2-Dehydro-3-deoxy-D-galactonate + H2O (R03033, EC 4.2.1.6). Catalysed by galactonate dehydratase: Rta_12390.
  L-Aspartate <=> 4-Phospho-L-aspartate. ATP + L-Aspartate <=> ADP + 4-Phospho-L-aspartate (R00480, EC 2.7.2.4). Catalysed by aspartate kinase: lysC (Rta_15450).
  4-Phospho-L-aspartate <=> L-Aspartate 4-semialdehyde. L-Aspartate 4-semialdehyde + Orthophosphate + NADP+ <=> 4-Phospho-L-aspartate + NADPH + H+ (R02291, EC 1.2.1.11). Catalysed by aspartate-semialdehyde dehydrogenase: asd (Rta_28180).
  L-Xylulose 5-phosphate <=> L-Ribulose 5-phosphate. L-Ribulose 5-phosphate <=> L-Xylulose 5-phosphate (R03244, EC 5.1.3.22). Catalysed by L-ribulose-5-phosphate 3-epimerase: Rta_35560.
  3-Oxopropanoate <=> Acetyl-CoA. 3-Oxopropanoate + CoA + NAD+ <=> Acetyl-CoA + CO2 + NADH + H+ (R00705, EC 1.2.1.18, 1.2.1.27). Catalysed by malonate-semialdehyde dehydrogenase (acetylating) / methylmalonate-semialdehyde dehydrogenase: Rta_02980.
  3-Oxopropanoate <=> Acetyl-CoA. 3-Oxopropanoate + CoA + NADP+ <=> Acetyl-CoA + CO2 + NADPH + H+ (R00706, EC 1.2.1.18). Catalysed by malonate-semialdehyde dehydrogenase (acetylating) / methylmalonate-semialdehyde dehydrogenase: Rta_02980.
  6-Phospho-D-gluconate <=> 2-Dehydro-3-deoxy-6-phospho-D-gluconate. 6-Phospho-D-gluconate <=> 2-Dehydro-3-deoxy-6-phospho-D-gluconate + H2O (R02036, EC 4.2.1.12). Catalysed by phosphogluconate dehydratase: edd (Rta_11340).
  (S)-Malate <=> Pyruvate + CO2. (S)-Malate + NADP+ <=> Pyruvate + CO2 + NADPH + H+ (R00216, EC 1.1.1.40). Catalysed by malate dehydrogenase (oxaloacetate-decarboxylating)(NADP+): bifunctional protein : malic enzyme (Rta_37850).
  Sulfate <=> Adenylyl sulfate. ATP + Sulfate <=> Diphosphate + Adenylyl sulfate (R00529, EC 2.7.7.4). Catalysed by sulfate adenylyltransferase subunit 1: cysN (Rta_22640); sulfate adenylyltransferase subunit 2: cysD (Rta_22630).
  3'-Phosphoadenylyl sulfate <=> Sulfite. Thioredoxin + 3'-Phosphoadenylyl sulfate <=> Thioredoxin disulfide + Sulfite + Adenosine 3',5'-bisphosphate (R02021, EC 1.8.4.8). Catalysed by phosphoadenosine phosphosulfate reductase: cysH (Rta_22620).
  Sulfite <=> Hydrogen sulfide. Hydrogen sulfide + 3 NADP+ + 3 H2O <=> Sulfite + 3 NADPH + 3 H+ (R00858, EC 1.8.1.2). Catalysed by sulfite reductase (NADPH) hemoprotein beta-component: Rta_22600.
  2-Oxo-2,3-dihydrofuran-5-acetate <=> 3-Oxoadipate. 2-Oxo-2,3-dihydrofuran-5-acetate + H2O <=> 3-Oxoadipate (R02991, EC 3.1.1.24). Catalysed by 3-oxoadipate enol-lactonase: Rta_01150.
  Thiosulfate <=> Sulfate. Thiosulfate + 5 H2O + 8 Ferricytochrome c <=> 2 Sulfate + 8 Ferrocytochrome c + 10 H+ (R10151). Catalysed by L-cysteine S-thiosulfotransferase: Rta_13820; L-cysteine S-thiosulfotransferase: Rta_13830; S-sulfosulfanyl-L-cysteine sulfohydrolase: Rta_13840; sulfane dehydrogenase subunit SoxC: Rta_13780; sulfur-oxidizing protein SoxY: Rta_13800; sulfur-oxidizing protein SoxZ: Rta_13810; S-disulfanyl-L-cysteine oxidoreductase SoxD: Rta_13790.
  Salicylate <=> 2,5-Dihydroxybenzoate. Salicylate + NADH + Oxygen + H+ <=> 2,5-Dihydroxybenzoate + NAD+ + H2O (R07709, EC 1.14.13.172). Catalysed by salicylate 5-hydroxylase large subunit: Rta_25990; salicylate 5-hydroxylase small subunit: Rta_25980.
  Salicylate <=> 2,5-Dihydroxybenzoate. Salicylate + NADPH + Oxygen + H+ <=> 2,5-Dihydroxybenzoate + NADP+ + H2O (R07710, EC 1.14.13.172). Catalysed by salicylate 5-hydroxylase large subunit: Rta_25990; salicylate 5-hydroxylase small subunit: Rta_25980.
  Hydrogen sulfide <=> Sulfur. Hydrogen sulfide + 2 Ferricytochrome c <=> Sulfur + 2 Ferrocytochrome c + 2 H+ (R09499, EC 1.8.2.3). Catalysed by sulfide dehydrogenase [flavocytochrome c] flavoprotein chain: Rta_13730; cytochrome subunit of sulfide dehydrogenase: Rta_13740.
  Acetaldehyde <=> Acetate. Acetaldehyde + NAD+ + H2O <=> Acetate + NADH + H+ (R00710, EC 1.2.1.3). Catalysed by aldehyde dehydrogenase (NAD+): Rta_23090.
  Acetate <=> Acetyl-CoA. ATP + Acetate + CoA <=> ADP + Acetyl-CoA + Orthophosphate (R00229, EC 6.2.1.13). Catalysed by acetate---CoA ligase (ADP-forming): Rta_14110.
  Glycolate <=> Glyoxylate. Glycolate + NADP+ <=> Glyoxylate + NADPH + H+ (R00465, EC 1.1.1.79). Catalysed by glyoxylate/hydroxypyruvate/2-ketogluconate reductase: tkrA; glyoxylate/hydroxypyruvate reductase: Rta_06660.
  Glycolate <=> Glyoxylate. Glycolate + Oxygen <=> Glyoxylate + Hydrogen peroxide (R00475, EC 1.1.3.15). Catalysed by glycolate dehydrogenase FAD-linked subunit: glcD (Rta_36670); glycolate dehydrogenase FAD-binding subunit: glcE (Rta_01530); glycolate dehydrogenase iron-sulfur subunit: gclF (Rta_01540).
  Glycolate <=> Glyoxylate. Glycolate + Acceptor <=> Glyoxylate + Reduced acceptor (R00476, EC 1.1.99.14). Catalysed by glycolate dehydrogenase FAD-linked subunit: glcD; glycolate dehydrogenase FAD-binding subunit: glcE; glycolate dehydrogenase iron-sulfur subunit: gclF.
  Fumarate + Acetoacetate <=> 4-Fumarylacetoacetate. Acetoacetate + Fumarate <=> 4-Fumarylacetoacetate + H2O (R01364, EC 3.7.1.2). Catalysed by fumarylacetoacetate (FAA) hydrolase: Rta_36540.
  (S)-Malate <=> Glyoxylate. (S)-Malate + CoA <=> Acetyl-CoA + H2O + Glyoxylate (R00472, EC 2.3.3.9). Catalysed by malate synthase: glcB (Rta_02700).
  Pyruvate <=> Phosphoenolpyruvate. ATP + Pyruvate <=> ADP + Phosphoenolpyruvate (R00200, EC 2.7.1.40). Catalysed by pyruvate kinase: pykA (Rta_36840).
  Pyruvate <=> Acetyl-CoA. Pyruvate + CoA + NAD+ <=> Acetyl-CoA + CO2 + NADH + H+ (R00209, EC 1.2.1.104). Catalysed by pyruvate dehydrogenase E1 component: aceE (Rta_05160), aceE (Rta_18670); dihydrolipoyl dehydrogenase: lpd (Rta_10510), Rta_18700, Rta_18810; pyruvate dehydrogenase E2 component (dihydrolipoyllysine-residue acetyltransferase): aceF (Rta_18680).
  Pyruvate + Succinate semialdehyde <=> 2,4-Dihydroxyhept-2-enedioate. Succinate semialdehyde + Pyruvate <=> 2,4-Dihydroxyhept-2-enedioate (R01647, EC 4.1.2.52). Catalysed by 4-hydroxy-2-oxoheptanedioate aldolase: Rta_01760.
  Succinate semialdehyde <=> Succinate. Succinate semialdehyde + NAD+ + H2O <=> Succinate + NADH + H+ (R00713, EC 1.2.1.16). Catalysed by succinate-semialdehyde dehydrogenase / glutarate-semialdehyde dehydrogenase: gabD.
  Succinate semialdehyde <=> Succinate. Succinate semialdehyde + NADP+ + H2O <=> Succinate + NADPH + H+ (R00714, EC 1.2.1.16, 1.2.1.79). Catalysed by succinate-semialdehyde dehydrogenase / glutarate-semialdehyde dehydrogenase: gabD.
  (S)-3-Hydroxybutanoyl-CoA <=> Acetoacetyl-CoA. (S)-3-Hydroxybutanoyl-CoA + NADP+ <=> Acetoacetyl-CoA + NADPH + H+ (R01976, EC 1.1.1.157). Catalysed by 3-hydroxybutyryl-CoA dehydrogenase: Rta_22040.
  Oxaloacetate <=> Phosphoenolpyruvate. GTP + Oxaloacetate <=> GDP + Phosphoenolpyruvate + CO2 (R00431, EC 4.1.1.32). Catalysed by phosphoenolpyruvate carboxykinase (GTP): ppcK (Rta_01270).
  Oxaloacetate <=> Phosphoenolpyruvate. ITP + Oxaloacetate <=> IDP + Phosphoenolpyruvate + CO2 (R00726, EC 4.1.1.32). Catalysed by phosphoenolpyruvate carboxykinase (GTP): ppcK.
  L-Glutamate <=> L-Glutamine. 2 L-Glutamate + NADP+ <=> L-Glutamine + 2-Oxoglutarate + NADPH + H+ (R00114, EC 1.4.1.13). Catalysed by glutamate synthase (NADPH) large chain: gltB; glutamate synthase (NADPH) small chain: gtlD.
  2-Oxoglutarate <=> Succinyl-CoA. 2-Oxoglutarate + CoA + NAD+ <=> Succinyl-CoA + CO2 + NADH + H+ (R08549, EC 1.2.1.105). Catalysed by 2-oxoglutarate dehydrogenase E1 component: sucA (Rta_18790); dihydrolipoyl dehydrogenase: lpd, Rta_18700, Rta_18810; 2-oxoglutarate dehydrogenase E2 component (dihydrolipoamide succinyltransferase): sucB (Rta_18800).

Name of this pathway: Microbial metabolism in diverse environments - Ramlibacter tataouinensis
KEGG pathway rta01120
Class: Pathway map
